Pathway: Biosynthesis of secondary metabolites - Promicromonospora sp. Populi (part 2 of 2)
KEGG pathway prou01110
Organism: Promicromonospora sp. Populi (Prokaryotes > Bacteria > Actinomycetota > Promicromonospora)
The steps and any description are KEGG's general ones. This genome's genes are matched to them by orthology.
Only part of this genome's gene assignments is listed here.

Further reactions:
- Shikimate 3-phosphate <=> 5-O-(1-Carboxyvinyl)-3-phosphoshikimate. Phosphoenolpyruvate + Shikimate 3-phosphate <=> Orthophosphate + 5-O-(1-Carboxyvinyl)-3-phosphoshikimate (R03460, EC 2.5.1.19). Catalysed by 3-phosphoshikimate 1-carboxyvinyltransferase: aroA (AB1046_21730).
- 5-O-(1-Carboxyvinyl)-3-phosphoshikimate <=> Chorismate. 5-O-(1-Carboxyvinyl)-3-phosphoshikimate <=> Chorismate + Orthophosphate (R01714, EC 4.2.3.5). Catalysed by chorismate synthase: aroC (AB1046_03940).
- Chorismate <=> Anthranilate. Chorismate + Ammonia <=> Anthranilate + Pyruvate + H2O (R00985, EC 4.1.3.27). Catalysed by anthranilate synthase component I: AB1046_06185.
- Chorismate <=> Anthranilate. Chorismate + L-Glutamine <=> Anthranilate + Pyruvate + L-Glutamate (R00986, EC 4.1.3.27). Catalysed by anthranilate synthase component I: AB1046_06185.
- 1-(2-Carboxyphenylamino)-1-deoxy-D-ribulose 5-phosphate <=> Indoleglycerol phosphate. 1-(2-Carboxyphenylamino)-1-deoxy-D-ribulose 5-phosphate <=> Indoleglycerol phosphate + CO2 + H2O (R03508, EC 4.1.1.48). Catalysed by indole-3-glycerol phosphate synthase: trpC (AB1046_06160).
- Indoleglycerol phosphate <=> L-Tryptophan. L-Serine + Indoleglycerol phosphate <=> L-Tryptophan + D-Glyceraldehyde 3-phosphate + H2O (R02722, EC 4.2.1.20). Catalysed by tryptophan synthase alpha chain: trpA.
- L-Homoserine <=> O-Phospho-L-homoserine. ATP + L-Homoserine <=> ADP + O-Phospho-L-homoserine (R01771, EC 2.7.1.39). Catalysed by homoserine kinase: thrB (AB1046_12190).
- Fe-coproporphyrin III <=> Heme. Fe-coproporphyrin III + 2 Hydrogen peroxide <=> Heme + 2 CO2 + 4 H2O (R11522, EC 1.3.98.5). Catalysed by hydrogen peroxide-dependent heme synthase: hemQ (AB1046_12695).
- Ultra-long-chain mono-unsaturated trans-2-enoyl-[acyl-carrier protein] <=> Ultra-long-chain mono-unsaturated acyl-[acyl-carrier protein]. Ultra-long-chain mono-unsaturated acyl-[acyl-carrier protein] + NAD+ <=> Ultra-long-chain mono-unsaturated trans-2-enoyl-[acyl-carrier protein] + NADH + H+ (R13269, EC 1.3.1.118). Catalysed by meromycolic acid enoyl-[acyl-carrier protein] reductase: fabI (AB1046_02980).
- Ultra-long-chain di-unsaturated trans-2-enoyl-[acyl-carrier protein] <=> Ultra-long-chain di-unsaturated acyl-[acyl-carrier protein]. Ultra-long-chain di-unsaturated acyl-[acyl-carrier protein] + NAD+ <=> Ultra-long-chain di-unsaturated trans-2-enoyl-[acyl-carrier protein] + NADH + H+ (R13273, EC 1.3.1.118). Catalysed by meromycolic acid enoyl-[acyl-carrier protein] reductase: fabI.
- Acetate <=> Acetyl-CoA. ATP + Acetate + CoA <=> AMP + Diphosphate + Acetyl-CoA (R00235, EC 6.2.1.1). Catalysed by acetyl-CoA synthetase: acs (AB1046_18145).
- Propanoyl-CoA + Acetyl-CoA <=> 2-Methylacetoacetyl-CoA. Propanoyl-CoA + Acetyl-CoA <=> CoA + 2-Methylacetoacetyl-CoA (R00927, EC 2.3.1.16). Catalysed by acetyl-CoA acyltransferase: AB1046_07025.
- cis-beta-D-Glucosyl-2-hydroxycinnamate <=> cis-2-Hydroxycinnamate. cis-beta-D-Glucosyl-2-hydroxycinnamate + H2O <=> cis-2-Hydroxycinnamate + D-Glucose (R04998, EC 3.2.1.21). Catalysed by beta-glucosidase: AB1046_17810.
- Acetaldehyde <=> Acetate. Acetaldehyde + NADP+ + H2O <=> Acetate + NADPH + H+ (R00711, EC 1.2.1.-). Catalysed by aldehyde dehydrogenase: AB1046_21640.
- Phosphoenolpyruvate + Glycerone <=> Pyruvate + Glycerone phosphate (R01012, EC 2.7.1.121). Catalysed by phosphoenolpyruvate---glycerone phosphotransferase subunit DhaK: dhaK (AB1046_00760).
- Pyruvate <=> Phosphoenolpyruvate. ATP + Pyruvate <=> ADP + Phosphoenolpyruvate (R00200, EC 2.7.1.40). Catalysed by pyruvate kinase: pyk (AB1046_06130).
- Pyruvate <=> Acetyl-CoA. Pyruvate + CoA + NAD+ <=> Acetyl-CoA + CO2 + NADH + H+ (R00209, EC 1.2.1.104). Catalysed by pyruvate dehydrogenase E1 component: aceE (AB1046_09350); dihydrolipoyl dehydrogenase: lpdA; pyruvate dehydrogenase E2 component (dihydrolipoyllysine-residue acetyltransferase): sucB (AB1046_08645).
- Oxaloacetate <=> Phosphoenolpyruvate. GTP + Oxaloacetate <=> GDP + Phosphoenolpyruvate + CO2 (R00431, EC 4.1.1.32). Catalysed by phosphoenolpyruvate carboxykinase (GTP): AB1046_19025.
- Oxaloacetate <=> Phosphoenolpyruvate. ITP + Oxaloacetate <=> IDP + Phosphoenolpyruvate + CO2 (R00726, EC 4.1.1.32). Catalysed by phosphoenolpyruvate carboxykinase (GTP): AB1046_19025.
- Dopamine <=> 3,4-Dihydroxyphenylacetaldehyde. Dopamine + H2O + Oxygen <=> 3,4-Dihydroxyphenylacetaldehyde + Ammonia + Hydrogen peroxide (R04300, EC 1.4.3.21). Catalysed by primary-amine oxidase: AB1046_20040.
- Dimethylallyl diphosphate <=> tRNA containing 6-isopentenyladenosine. Dimethylallyl diphosphate + tRNA adenine <=> Diphosphate + tRNA containing 6-isopentenyladenosine (R01122, EC 2.5.1.75). Catalysed by tRNA dimethylallyltransferase: miaA (AB1046_01265).
- Menaquinone <=> Menaquinol. Menaquinone + H+ + NADH <=> Menaquinol + NAD+ (R02964, EC 1.6.5.2). Catalysed by NAD(P)H dehydrogenase (quinone): AB1046_23310.
- Phylloquinol <=> Phylloquinone. Phylloquinone + NADH + H+ <=> Phylloquinol + NAD+ (R03816, EC 1.6.5.2). Catalysed by NAD(P)H dehydrogenase (quinone): AB1046_23310.
- 2-Oxoglutarate <=> Succinyl-CoA. 2-Oxoglutarate + CoA + NAD+ <=> Succinyl-CoA + CO2 + NADH + H+ (R08549, EC 1.2.1.105). Catalysed by dihydrolipoyl dehydrogenase: lpdA; multifunctional 2-oxoglutarate metabolism enzyme: AB1046_21780.
- L-Glutamate <=> 2-Oxoglutarate. 2 L-Glutamate + NADP+ <=> L-Glutamine + 2-Oxoglutarate + NADPH + H+ (R00114, EC 1.4.1.13). Catalysed by glutamate synthase (NADPH) large chain: gltB (AB1046_06140).
- L-Glutamate <=> L-Glutamyl 5-phosphate. ATP + L-Glutamate <=> ADP + L-Glutamyl 5-phosphate (R00239, EC 2.7.2.11). Catalysed by glutamate 5-kinase: proB (AB1046_10885).
- N-Acetyl-L-glutamate <=> N-Acetyl-L-glutamate 5-phosphate. ATP + N-Acetyl-L-glutamate <=> ADP + N-Acetyl-L-glutamate 5-phosphate (R02649, EC 2.7.2.8). Catalysed by acetylglutamate kinase: argB (AB1046_01950).
- Uroporphyrinogen I <=> Coproporphyrinogen I. Uroporphyrinogen I <=> Coproporphyrinogen I + 4 CO2 (R04972, EC 4.1.1.37). Catalysed by uroporphyrinogen decarboxylase: hemE.
- 3-Phospho-D-glycerate <=> 3-Phospho-D-glyceroyl phosphate. ATP + 3-Phospho-D-glycerate <=> ADP + 3-Phospho-D-glyceroyl phosphate (R01512, EC 2.7.2.3). Catalysed by phosphoglycerate kinase: pgk (AB1046_05895).
- 3-Phospho-D-glycerate <=> 3-Phosphonooxypyruvate. 3-Phospho-D-glycerate + NAD+ <=> 3-Phosphonooxypyruvate + NADH + H+ (R01513, EC 1.1.1.95). Catalysed by D-3-phosphoglycerate dehydrogenase / 2-oxoglutarate reductase: serA (AB1046_01405).
- L-Serine <=> Pyruvate. L-Serine <=> Pyruvate + Ammonia (R00220, EC 4.3.1.19). Catalysed by threonine dehydratase: ilvA (AB1046_12780).
- L-Serine <=> O-Phospho-L-serine. O-Phospho-L-serine + H2O <=> L-Serine + Orthophosphate (R00582, EC 3.1.3.3). Catalysed by phosphoserine phosphatase: serB (AB1046_02990).
- O-Phospho-L-serine <=> 3-Phosphonooxypyruvate. O-Phospho-L-serine + 2-Oxoglutarate <=> 3-Phosphonooxypyruvate + L-Glutamate (R04173, EC 2.6.1.52). Catalysed by phosphoserine aminotransferase: serC (AB1046_13955).
- L-Homocysteine <=> L-Methionine. 5-Methyltetrahydrofolate + L-Homocysteine <=> Tetrahydrofolate + L-Methionine (R00946, EC 2.1.1.13). Catalysed by 5-methyltetrahydrofolate--homocysteine methyltransferase: metH (AB1046_07430).
- 2-(2'-Methylthio)ethylmalic acid <=> 3-(2'-Methylthio)ethylmalic acid (R08620, EC 4.2.1.170). Catalysed by 3-isopropylmalate/(R)-2-methylmalate dehydratase large subunit: leuC.
- L-Homocysteine <=> L-Methionine. 5-Methyltetrahydropteroyltri-L-glutamate + L-Homocysteine <=> Tetrahydropteroyltri-L-glutamate + L-Methionine (R04405, EC 2.1.1.14). Catalysed by 5-methyltetrahydropteroyltriglutamate--homocysteine methyltransferase: metE (AB1046_04905).
- 2-Phospho-D-glycerate <=> Phosphoenolpyruvate. 2-Phospho-D-glycerate <=> Phosphoenolpyruvate + H2O (R00658, EC 4.2.1.11). Catalysed by enolase 1/2/3: eno (AB1046_12995).
- Ammonia <=> L-Glutamine. L-Glutamine + H2O <=> L-Glutamate + Ammonia (R00256, EC 3.5.1.2, 6.3.5.5). Catalysed by carbamoyl-phosphate synthase large subunit: carB; phosphoribosylformylglycinamidine synthase subunit PurQ / glutaminase: purQ (AB1046_17795).
- L-Proline <=> (S)-1-Pyrroline-5-carboxylate. L-Proline + NAD+ <=> (S)-1-Pyrroline-5-carboxylate + NADH + H+ (R01248, EC 1.5.1.2). Catalysed by pyrroline-5-carboxylate reductase: proC (AB1046_19120).
- L-Proline <=> (S)-1-Pyrroline-5-carboxylate. L-Proline + NADP+ <=> (S)-1-Pyrroline-5-carboxylate + NADPH + H+ (R01251, EC 1.5.1.2). Catalysed by pyrroline-5-carboxylate reductase: proC.
- ATP + Glycerol <=> ADP + sn-Glycerol 3-phosphate (R00847, EC 2.7.1.30). Catalysed by glycerol kinase: glpK (AB1046_19070).
- ADP <=> ATP. ATP + NDP <=> ADP + Nucleoside triphosphate (R00331, EC 2.7.4.6). Catalysed by nucleoside-diphosphate kinase: ndk (AB1046_00790).
- L-Ornithine <=> L-Glutamate 5-semialdehyde. L-Ornithine + 2-Oxoglutarate <=> L-Glutamate 5-semialdehyde + L-Glutamate (R00667, EC 2.6.1.13). Catalysed by ornithine--oxo-acid transaminase: rocD (AB1046_13930).
- N-Acetyl-L-glutamate 5-semialdehyde <=> N-Acetyl-L-glutamate 5-phosphate. N-Acetyl-L-glutamate 5-semialdehyde + Orthophosphate + NADP+ <=> N-Acetyl-L-glutamate 5-phosphate + NADPH + H+ (R03443, EC 1.2.1.38). Catalysed by N-acetyl-gamma-glutamyl-phosphate reductase: argC (AB1046_01940).
- N-Methylputrescine <=> 1-Methylpyrrolinium. N-Methylputrescine + Oxygen + H+ <=> 1-Methylpyrrolinium + Hydrogen peroxide + Ammonia (R04027, EC 1.4.3.21). Catalysed by primary-amine oxidase: AB1046_20040.
- D-Ribulose 5-phosphate <=> D-Xylulose 5-phosphate (R01529, EC 5.1.3.1). Catalysed by ribulose-phosphate 3-epimerase: rpe (AB1046_04160).
- 2-Polyprenyl-6-methoxy-1,4-benzoquinone <=> 2-Polyprenyl-3-methyl-6-methoxy-1,4-benzoquinone. 2-Polyprenyl-6-methoxy-1,4-benzoquinone + S-Adenosyl-L-methionine <=> 2-Polyprenyl-3-methyl-6-methoxy-1,4-benzoquinone + S-Adenosyl-L-homocysteine (R08774). Catalysed by demethylmenaquinone methyltransferase / 2-methoxy-6-polyprenyl-1,4-benzoquinol methylase: AB1046_19375.
- D-Glyceraldehyde 3-phosphate <=> Glycerone phosphate (R01015, EC 5.3.1.1). Catalysed by triosephosphate isomerase (TIM): tpiA (AB1046_05890).
- D-Glyceraldehyde 3-phosphate <=> 3-Phospho-D-glyceroyl phosphate. D-Glyceraldehyde 3-phosphate + Orthophosphate + NAD+ <=> 3-Phospho-D-glyceroyl phosphate + NADH + H+ (R01061, EC 1.2.1.12). Catalysed by glyceraldehyde 3-phosphate dehydrogenase (phosphorylating): gap (AB1046_05900), gap (AB1046_06890).
- D-Glyceraldehyde 3-phosphate + D-Fructose 6-phosphate <=> D-Erythrose 4-phosphate + D-Xylulose 5-phosphate. D-Fructose 6-phosphate + D-Glyceraldehyde 3-phosphate <=> D-Erythrose 4-phosphate + D-Xylulose 5-phosphate (R01067, EC 2.2.1.1). Catalysed by transketolase: tkt (AB1046_05855).
- D-Glyceraldehyde 3-phosphate + Sedoheptulose 7-phosphate <=> D-Xylulose 5-phosphate + D-Ribose 5-phosphate. Sedoheptulose 7-phosphate + D-Glyceraldehyde 3-phosphate <=> D-Ribose 5-phosphate + D-Xylulose 5-phosphate (R01641, EC 2.2.1.1). Catalysed by transketolase: tkt.
- 2-Oxoadipate <=> Glutaryl-CoA. 2-Oxoadipate + CoA + NAD+ <=> Glutaryl-CoA + CO2 + NADH + H+ (R01933, EC 1.2.1.-). Catalysed by dihydrolipoyl dehydrogenase: lpdA.
- Indole <=> L-Tryptophan. L-Serine + Indole <=> L-Tryptophan + H2O (R00674, EC 4.2.1.20). Catalysed by tryptophan synthase alpha chain: trpA.
- Urea-1-carboxylate <=> CO2. Urea-1-carboxylate + H2O <=> 2 CO2 + 2 Ammonia (R00005, EC 3.5.1.54). Catalysed by allophanate hydrolase: atzF (AB1046_14670).
- (S)-Malate <=> Oxaloacetate. (S)-Malate + Quinone <=> Oxaloacetate + Hydroquinone (R00361, EC 1.1.5.4). Catalysed by malate dehydrogenase (quinone): mqo (AB1046_10490).
- D-Glucose 1-phosphate <=> alpha-D-Glucose 6-phosphate (R00959, EC 5.4.2.2). Catalysed by phosphoglucomutase: pgm (AB1046_15685).
- alpha-D-Glucose 6-phosphate <=> beta-D-Glucose 6-phosphate (R02739, EC 5.3.1.9). Catalysed by glucose-6-phosphate isomerase: pgi (AB1046_15315).
- beta-D-Glucose 6-phosphate <=> D-Glucono-1,5-lactone 6-phosphate. beta-D-Glucose 6-phosphate + NADP+ <=> D-Glucono-1,5-lactone 6-phosphate + NADPH + H+ (R02736, EC 1.1.1.363, 1.1.1.49). Catalysed by glucose-6-phosphate 1-dehydrogenase: zwf (AB1046_05865).
- D-Glucono-1,5-lactone 6-phosphate <=> 6-Phospho-D-gluconate. D-Glucono-1,5-lactone 6-phosphate + H2O <=> 6-Phospho-D-gluconate (R02035, EC 3.1.1.31). Catalysed by 6-phosphogluconolactonase: pgl (AB1046_05875).
- 6-Phospho-D-gluconate <=> D-Ribulose 5-phosphate. 6-Phospho-D-gluconate + NADP+ <=> D-Ribulose 5-phosphate + CO2 + NADPH + H+ (R01528, EC 1.1.1.44). Catalysed by 6-phosphogluconate dehydrogenase: gndA (AB1046_07005), gnd (AB1046_16415).
- 6-Phospho-D-gluconate <=> D-Ribulose 5-phosphate. 6-Phospho-D-gluconate + NAD+ <=> D-Ribulose 5-phosphate + CO2 + NADH + H+ (R10221, EC 1.1.1.343). Catalysed by 6-phosphogluconate dehydrogenase: gndA, gnd.
- beta-D-Glucose 6-phosphate <=> D-Glucono-1,5-lactone 6-phosphate. beta-D-Glucose 6-phosphate + NAD+ <=> D-Glucono-1,5-lactone 6-phosphate + NADH + H+ (R10907, EC 1.1.1.363). Catalysed by glucose-6-phosphate 1-dehydrogenase: zwf.
- alpha-D-Glucose 6-phosphate <=> beta-D-Fructose 6-phosphate (R02740, EC 5.3.1.9). Catalysed by glucose-6-phosphate isomerase: pgi.
- alpha-D-Glucose 6-phosphate <=> D-Fructose 6-phosphate (R13199, EC 5.3.1.9). Catalysed by glucose-6-phosphate isomerase: pgi.
- D-Glucose 1-phosphate <=> D-Glucose 6-phosphate (R08639, EC 5.4.2.2). Catalysed by phosphoglucomutase: pgm.
- D-Gluconic acid <=> 6-Phospho-D-gluconate. ATP + D-Gluconic acid <=> ADP + 6-Phospho-D-gluconate (R01737, EC 2.7.1.12). Catalysed by gluconokinase: AB1046_05035.
- D-Glucose 6-phosphate <=> D-Fructose 6-phosphate (R00771, EC 5.3.1.9). Catalysed by glucose-6-phosphate isomerase: pgi.
- Starch <=> D-Glucose 1-phosphate. Starch + Orthophosphate <=> Amylose + D-Glucose 1-phosphate (R02111, EC 2.4.1.1). Catalysed by glycogen phosphorylase: glgP (AB1046_11970); 4-alpha-glucanotransferase: malQ (AB1046_23230).
- L-Homoserine <=> O-Succinyl-L-homoserine. Succinyl-CoA + L-Homoserine <=> CoA + O-Succinyl-L-homoserine (R01777, EC 2.3.1.46). Catalysed by homoserine O-acetyltransferase/O-succinyltransferase: AB1046_14405.
- O-Succinyl-L-homoserine <=> Succinate + L-Cystathionine. O-Succinyl-L-homoserine + L-Cysteine <=> L-Cystathionine + Succinate (R03260, EC 2.5.1.48). Catalysed by cystathionine gamma-synthase: AB1046_06955.
- Succinate <=> Succinyl-CoA. ATP + Succinate + CoA <=> ADP + Orthophosphate + Succinyl-CoA (R00405, EC 6.2.1.5). Catalysed by succinyl-CoA synthetase alpha subunit: sucD (AB1046_20520); succinyl-CoA synthetase beta subunit: sucC (AB1046_20515).
- Succinate <=> Fumarate. Quinone + Succinate <=> Hydroquinone + Fumarate (R02164, EC 1.3.5.1). Catalysed by succinate dehydrogenase cytochrome b subunit: sdhC (AB1046_22185).
- L-Threonine <=> 2-Oxobutanoate. L-Threonine <=> 2-Oxobutanoate + Ammonia (R00996, EC 4.3.1.19). Catalysed by threonine dehydratase: ilvA.
- Aminofructose 6-phosphate <=> Iminoerythrose 4-phosphate. Aminofructose 6-phosphate + D-Ribose 5-phosphate <=> Iminoerythrose 4-phosphate + Sedoheptulose 7-phosphate (R06590, EC 2.2.1.1). Catalysed by transketolase: tkt.
- Cadaverine <=> 5-Aminopentanal. Cadaverine + H2O + Oxygen <=> 5-Aminopentanal + Ammonia + Hydrogen peroxide (R06740, EC 1.4.3.21). Catalysed by primary-amine oxidase: AB1046_20040.
- AMP <=> ADP. ATP + AMP <=> 2 ADP (R00127, EC 2.7.4.3). Catalysed by adenylate kinase: AB1046_19920.
- IMP <=> 1-(5'-Phosphoribosyl)-5-formamido-4-imidazolecarboxamide. IMP + H2O <=> 1-(5'-Phosphoribosyl)-5-formamido-4-imidazolecarboxamide (R01127, EC 3.5.4.10). Catalysed by phosphoribosylaminoimidazolecarboxamide formyltransferase / IMP cyclohydrolase: purH (AB1046_20540).
- IMP <=> Xanthosine 5'-phosphate. IMP + NAD+ + H2O <=> Xanthosine 5'-phosphate + NADH + H+ (R01130, EC 1.1.1.205). Catalysed by IMP dehydrogenase: guaB (AB1046_20165).
- Xanthosine 5'-phosphate <=> Xanthine. Xanthosine 5'-phosphate + Diphosphate <=> Xanthine + 5-Phospho-alpha-D-ribose 1-diphosphate (R02142, EC 2.4.2.8). Catalysed by hypoxanthine phosphoribosyltransferase: hpt (AB1046_14365).
- Xanthosine 5'-phosphate <=> Xanthosine. Xanthosine 5'-phosphate + H2O <=> Xanthosine + Orthophosphate (R02719, EC 3.1.3.5). Catalysed by 5'-nucleotidase: AB1046_17735.
- Sulfate <=> Adenylyl sulfate. ATP + Sulfate <=> Diphosphate + Adenylyl sulfate (R00529, EC 2.7.7.4). Catalysed by sulfate adenylyltransferase subunit 1: cysN (AB1046_12390); sulfate adenylyltransferase subunit 2: cysD (AB1046_12395); sulfate adenylyltransferase: cysC (AB1046_12405).
- Ethanol <=> Acetaldehyde. Ethanol + NAD+ <=> Acetaldehyde + NADH + H+ (R00754, EC 1.1.1.1). Catalysed by alcohol dehydrogenase, propanol-preferring: adhP (AB1046_13720).
- 5-Phosphoribosylamine <=> 5-Phospho-alpha-D-ribose 1-diphosphate. 5-Phosphoribosylamine + Diphosphate + L-Glutamate <=> L-Glutamine + 5-Phospho-alpha-D-ribose 1-diphosphate + H2O (R01072, EC 2.4.2.14). Catalysed by amidophosphoribosyltransferase: purF (AB1046_17970).
- Butanoyl-CoA <=> Crotonoyl-CoA. Butanoyl-CoA + FAD <=> FADH2 + Crotonoyl-CoA (R01175, EC 1.3.8.7). Catalysed by acyl-CoA dehydrogenase: AB1046_08900.
- alpha-D-Glucose <=> beta-D-Glucose (R01602, EC 5.1.3.3). Catalysed by aldose 1-epimerase: AB1046_21770.
- N-Acetylornithine <=> N-Acetyl-L-glutamate 5-semialdehyde. N-Acetylornithine + 2-Oxoglutarate <=> N-Acetyl-L-glutamate 5-semialdehyde + L-Glutamate (R02283, EC 2.6.1.11). Catalysed by acetylornithine/N-succinyldiaminopimelate aminotransferase: AB1046_01955.
- Prunasin <=> Mandelonitrile. Prunasin + H2O <=> Mandelonitrile + D-Glucose (R02558, EC 3.2.1.21). Catalysed by beta-glucosidase: AB1046_17810.
- (R,R)-Butane-2,3-diol <=> (R)-Acetoin. (R,R)-Butane-2,3-diol + NAD+ <=> (R)-Acetoin + NADH + H+ (R02946, EC 1.1.1.4). Catalysed by (R,R)-butanediol dehydrogenase / meso-butanediol dehydrogenase / diacetyl reductase: AB1046_21025.
- Prunasin <=> Amygdalin. Prunasin + D-Glucose <=> Amygdalin + H2O (R02985, EC 3.2.1.21). Catalysed by beta-glucosidase: AB1046_17810.
- (S)-2-Methylbutanoyl-CoA <=> 2-Methylbut-2-enoyl-CoA. (S)-2-Methylbutanoyl-CoA + Acceptor <=> 2-Methylbut-2-enoyl-CoA + Reduced acceptor (R03172, EC 1.3.8.7). Catalysed by acyl-CoA dehydrogenase: AB1046_08900.
- 5-Phosphoribosylamine <=> 5'-Phosphoribosylglycinamide. ATP + 5-Phosphoribosylamine + Glycine <=> ADP + Orthophosphate + 5'-Phosphoribosylglycinamide (R04144, EC 6.3.4.13). Catalysed by phosphoribosylamine---glycine ligase: purD (AB1046_17775).
- 5'-Phosphoribosylglycinamide <=> 5'-Phosphoribosyl-N-formylglycinamide. 10-Formyltetrahydrofolate + 5'-Phosphoribosylglycinamide <=> Tetrahydrofolate + 5'-Phosphoribosyl-N-formylglycinamide (R04325, EC 2.1.2.2). Catalysed by phosphoribosylglycinamide formyltransferase 1: purN (AB1046_20530).
- 5'-Phosphoribosyl-N-formylglycinamide <=> 2-(Formamido)-N1-(5'-phosphoribosyl)acetamidine. ATP + 5'-Phosphoribosyl-N-formylglycinamide + L-Glutamine + H2O <=> ADP + Orthophosphate + 2-(Formamido)-N1-(5'-phosphoribosyl)acetamidine + L-Glutamate (R04463, EC 6.3.5.3). Catalysed by phosphoribosylformylglycinamidine synthase subunit PurS: purS (AB1046_17790); phosphoribosylformylglycinamidine synthase subunit PurQ / glutaminase: purQ; phosphoribosylformylglycinamidine synthase subunit PurL: purL (AB1046_17935).
- 2-(Formamido)-N1-(5'-phosphoribosyl)acetamidine <=> Aminoimidazole ribotide. ATP + 2-(Formamido)-N1-(5'-phosphoribosyl)acetamidine <=> ADP + Orthophosphate + Aminoimidazole ribotide (R04208, EC 6.3.3.1). Catalysed by phosphoribosylformylglycinamidine cyclo-ligase: purM (AB1046_17975).
- 5-Carboxyamino-1-(5-phospho-D-ribosyl)imidazole <=> 1-(5-Phospho-D-ribosyl)-5-amino-4-imidazolecarboxylate (R07405, EC 5.4.99.18). Catalysed by 5-(carboxyamino)imidazole ribonucleotide mutase: purE (AB1046_12550).
- 1-(5'-Phosphoribosyl)-5-amino-4-imidazolecarboxamide <=> 1-(5'-Phosphoribosyl)-5-formamido-4-imidazolecarboxamide. 10-Formyltetrahydrofolate + 1-(5'-Phosphoribosyl)-5-amino-4-imidazolecarboxamide <=> Tetrahydrofolate + 1-(5'-Phosphoribosyl)-5-formamido-4-imidazolecarboxamide (R04560, EC 2.1.2.3). Catalysed by phosphoribosylaminoimidazolecarboxamide formyltransferase / IMP cyclohydrolase: purH.
- 2-Octaprenyl-6-methoxy-1,4-benzoquinone <=> 2-Octaprenyl-3-methyl-6-methoxy-1,4-benzoquinone. 2-Octaprenyl-6-methoxy-1,4-benzoquinone + S-Adenosyl-L-methionine <=> 2-Octaprenyl-3-methyl-6-methoxy-1,4-benzoquinone + S-Adenosyl-L-homocysteine (R04990). Catalysed by demethylmenaquinone methyltransferase / 2-methoxy-6-polyprenyl-1,4-benzoquinol methylase: AB1046_19375.
- meso-2,3-Butanediol <=> (S)-Acetoin. meso-2,3-Butanediol + NAD+ <=> (S)-Acetoin + NADH + H+ (R10504, EC 1.1.1.-). Catalysed by (R,R)-butanediol dehydrogenase / meso-butanediol dehydrogenase / diacetyl reductase: AB1046_21025.
- Bilirubin <=> Biliverdin. Bilirubin + Oxidised coenzyme F420-(gamma-Glu)n <=> Biliverdin + Reduced coenzyme F420-(gamma-Glu)n (R12481, EC 1.3.98.-). Catalysed by F420H(2)-dependent biliverdin reductase: AB1046_01660.
- Links Very-long-chain acyl-[acyl-carrier protein] and Very-long-chain trans-2-enoyl-[acyl-carrier protein]. Very-long-chain acyl-[acyl-carrier protein] + NAD+ <=> Very-long-chain trans-2-enoyl-[acyl-carrier protein] + NADH + H+ (R13265, EC 1.3.1.118). Catalysed by meromycolic acid enoyl-[acyl-carrier protein] reductase: fabI.
- (S)-3-Methyl-2-oxopentanoic acid + Enzyme N6-(lipoyl)lysine <=> [Dihydrolipoyllysine-residue (2-methylpropanoyl)transferase] S-(2-methylbutanoyl)dihydrolipoyllysine + CO2 (R04225, EC 1.2.4.4). Catalysed by 2-oxoisovalerate dehydrogenase E1 component subunit alpha: pdhA (AB1046_05760), pdhA (AB1046_15610).
- Enzyme N6-(dihydrolipoyl)lysine + NAD+ <=> Enzyme N6-(lipoyl)lysine + NADH + H+ (R07618, EC 1.8.1.4). Catalysed by dihydrolipoyl dehydrogenase: lpdA.
- Long-chain acyl-[acyl-carrier protein] + NAD+ <=> Long-chain trans-2-enoyl-[acyl-carrier protein] + NADH + H+ (R13261, EC 1.3.1.118). Catalysed by meromycolic acid enoyl-[acyl-carrier protein] reductase: fabI.

Modules complete in this genome:
- Valine/isoleucine biosynthesis, pyruvate => valine / 2-oxobutanoate => isoleucine (M00019)
- Cysteine biosynthesis, serine => cysteine (M00021)
- Histidine biosynthesis, PRPP => histidine (M00026)
- Glyoxylate cycle (M00012)
- C5 isoprenoid biosynthesis, non-mevalonate pathway (M00096)
- Leucine biosynthesis, 2-oxoisovalerate => 2-oxoisocaproate (M00432)
- dTDP-L-Rha biosynthesis, Glc-1P => dTDP-L-Rha (M00793)
